Valine, leucine and isoleucine biosynthesis in Agathobacter rectalis ATCC 33656
Subsystem of 515619.6 (emmamglass/PATHGENN), a genome-scale metabolic model of Agathobacter rectalis ATCC 33656. It holds 18 reactions and 13 genes.
The model file names no subsystems; reactions are grouped by the subsystem or pathway that their identifiers have in BiGG, VMH, KEGG or MetaCyc, so a group may be only a fragment of its pathway.
Identifiers like ere:EUBREC_1996 are KEGG genes, often of other species, which seem to stand in for this genome's matching genes.

1. (R)-2-Methylmalate Hydro-Lyase, EC 4.2.1.35
   D-Citramalate <-> H2O + Citraconate  (cytosol)
   Genes: ere:EUBREC_1996 or ere:EUBREC_1995

2. 2-methylmaleate hydratase
   Citraconate + H2O <-> D-erythro-3-Methylmalate  (cytosol)
   Genes: ere:EUBREC_1996 or ere:EUBREC_1995

3. (2R,3S)-3-methylmalate:NAD+ oxidoreductase, EC 1.1.1.85
   NAD + D-erythro-3-Methylmalate -> NADH + CO2 + 2-Oxobutyrate  (cytosol)
   Genes: ere:EUBREC_1878

4. Acetolactate Synthase, EC 2.2.1.6
   Pyruvate + H+ + 2-Oxobutyrate <-> CO2 + 2-Aceto-2-hydroxybutanoate  (cytosol)
   Genes: ere:EUBREC_1876 or ere:EUBREC_2001 or ere:EUBREC_1251 or ere:EUBREC_1250

5. (S)-2-Aceto-2-hydroxybutanoate:NADP+ oxidoreductase (isomerizing), EC 1.1.1.86, 5.4.99.3
   2-Aceto-2-hydroxybutanoate <-> (R)-3-Hydroxy-3-methyl-2-oxopentanoate  (cytosol)
   Genes: ere:EUBREC_2000

6. (R)-2,3-Dihydroxy-3-methylpentanoate:NADP+ oxidoreductase, EC 1.1.1.86
   NADP + 2,3-Dihydroxy-3-methylvalerate <-> NADPH + H+ + (R)-3-Hydroxy-3-methyl-2-oxopentanoate  (cytosol)
   Genes: ere:EUBREC_2000

7. Isopropylmalate Isomerase, EC 4.2.1.33
   3-Isopropylmalate <-> H2O + 2-Isopropylmaleate  (cytosol)
   Genes: ere:EUBREC_1996 or ere:EUBREC_1995

8. Isopropylmalate Isomerase, EC 4.2.1.33
   2-Isopropylmalate <-> 2-Isopropylmaleate + H2O  (cytosol)
   Genes: ere:EUBREC_1996 or ere:EUBREC_1995

9. (2R,3S)-3-isopropylmalate:NAD+ oxidoreductase, EC 1.1.1.85
   NAD + 3-Isopropylmalate <-> 2-isopropyl-3-oxosuccinate + NADH + H+  (cytosol)
   Genes: ere:EUBREC_1878

10. (S)-2-acetolactate pyruvate-lyase (carboxylating), EC 2.2.1.6, 4.1.3.18
   2 Pyruvate + H+ -> CO2 + (2S)-2-hydroxy-2-methyl-3-oxobutanoate  (cytosol)
   Genes: ere:EUBREC_1876 or ere:EUBREC_2001 or ere:EUBREC_1251 or ere:EUBREC_1250

11. (R)-2,3-Dihydroxy-3-methylbutanoate:NADP+ oxidoreductase (isomerizing), EC 1.1.1.86
   NADPH + H+ + (2S)-2-hydroxy-2-methyl-3-oxobutanoate <-> NADP + (2R)-2,3-dihydroxy-3-methylbutanoate  (cytosol)
   Genes: ere:EUBREC_2000

12. (R)-2,3-Dihydroxy-3-methylbutanoate hydro-lyase, EC 4.2.1.9
   (2R)-2,3-dihydroxy-3-methylbutanoate -> H2O + 3-Methyl-2-oxobutanoate  (cytosol)
   Genes: ere:EUBREC_1877

13. Valine--Pyruvate Aminotransferase, EC 2.6.1.66
   Pyruvate + L-Valine <-> L-Alanine + 3-Methyl-2-oxobutanoate  (cytosol)
   Genes: ere:EUBREC_1366

14. 2-Isopropylmalate Synthase, EC 2.3.3.13, 4.1.3.12
   H2O + Acetyl-CoA + 3-Methyl-2-oxobutanoate -> CoA + H+ + 2-Isopropylmalate  (cytosol)
   Genes: rim:ROI_02210 or ere:EUBREC_2332

15. (S)-2-Acetolactate methylmutase, EC 1.1.1.86, 5.4.99.3
   (2S)-2-hydroxy-2-methyl-3-oxobutanoate <-> 2-Oxo-3-hydroxyisovalerate  (cytosol)
   Genes: ere:EUBREC_2000

16. (R)-2,3-Dihydroxy-3-methylbutanoate:NADP+ oxidoreductase, EC 1.1.1.86
   NADP + 2,3-Dihydroxy-isovalerate <-> NADPH + H+ + 2-Oxo-3-hydroxyisovalerate  (cytosol)
   Genes: ere:EUBREC_2000

17. Dihydroxy-Acid Dehydratase, EC 4.2.1.9
   2,3-Dihydroxy-3-methylvalerate -> H2O + 3MOP  (cytosol)
   Genes: ere:EUBREC_1877

18. L-Isoleucine:NAD+ oxidoreductase(deaminating), EC 1.4.1.9
   L-Isoleucine + H2O + NAD <-> 3MOP + NADH + NH3 + H+  (cytosol)
   Genes: fpal:HYN49_09730

Genes: ere:EUBREC_1996, ere:EUBREC_1995, ere:EUBREC_1878, ere:EUBREC_1876, ere:EUBREC_2001, ere:EUBREC_1251, ere:EUBREC_1250, ere:EUBREC_1877, ere:EUBREC_1366, rim:ROI_02210, ere:EUBREC_2332, ere:EUBREC_2000, fpal:HYN49_09730